One subsystem of GCA_025147485.1 (dienerlab/2026_strain_course), a genome-scale metabolic model of an organism or community that the file does not name: 4 reactions and 5 genes.

1. ATP phosphohydrolase (protein-secreting), EC 7.1.2.2
   H2O + ATP => H+ + ADP + Phosphate  (cytosol)
   Genes: CP102263_1_2804 or CP102263_1_3194 or CP102263_1_2379
   KEGG R00086; MetaNetX MNXR96131

2. UDP-N-acetyl-D-glucosamine 2-epimerase, EC 5.1.3.14
   H2O + UDP-N-acetylglucosamine => UDP + N-Acetyl-D-mannosamine  (cytosol)
   KEGG R00414; MetaNetX MNXR105025

3. UDP-N-acetyl-D-glucosamine 2-epimerase, EC 5.1.3.14
   UDP-N-acetylglucosamine <=> UDP-N-acetyl-D-mannosamine  (cytosol)
   Genes: CP102263_1_1834 or CP102263_1_2438
   MetaNetX MNXR105024

4. N-acetyl-D-mannosamine N-acetylmannosaminohydrolase, EC 5.1.3.14
   H2O + UDP-N-acetyl-D-mannosamine => UDP + N-Acetyl-D-mannosamine  (cytosol)
   Genes: CP102263_1_1834 or CP102263_1_2438
   MetaNetX MNXR107680

Genes: CP102263_1_2804, CP102263_1_3194, CP102263_1_2379, CP102263_1_1834, CP102263_1_2438

Subsystem: poly(3-O-beta-D-glucopyranosyl-N-acetylgalactosamine 1-phosphate) wall teichoic acid biosynthesis